One subsystem of ecModel_batch (SysBioChalmers/EnzymeConstrained_humanModels), a genome-scale metabolic model of Homo sapiens: 20 reactions and 12 genes.

reaction | equation | compartment | EC | gene rule | PMID
(No1) | H2O [cytosol] + O2 [cytosol] + spermine [cytosol] + 3.6792e-05 prot_Q9NWM0 [extracellular] -> 3-amino-propanal [cytosol] + H2O2 [cytosol] + spermidine [cytosol] | several | - | SMOX | -
(arm) | 3-amino-propanal + H2O + NADP+ -> pmet_HMR_4079 | cytosol | - | ALDH3A2 or ALDH2 or ALDH1B1 or ALDH9A1 or ALDH7A1 | -
(No1) | 7.4873e-05 prot_P51648 [extracellular] + pmet_HMR_4079 [cytosol] -> beta-alanine [cytosol] + 2 H+ [cytosol] + NADPH [cytosol] | several | - | ALDH3A2 | -
(No2) | 7.4873e-05 prot_P05091 [extracellular] + pmet_HMR_4079 [cytosol] -> beta-alanine [cytosol] + 2 H+ [cytosol] + NADPH [cytosol] | several | - | ALDH2 | -
(No3) | 7.4873e-05 prot_P30837 [extracellular] + pmet_HMR_4079 [cytosol] -> beta-alanine [cytosol] + 2 H+ [cytosol] + NADPH [cytosol] | several | - | ALDH1B1 | -
(No4) | 7.4873e-05 prot_P49189 [extracellular] + pmet_HMR_4079 [cytosol] -> beta-alanine [cytosol] + 2 H+ [cytosol] + NADPH [cytosol] | several | - | ALDH9A1 | -
(No5) | 1.0064e-06 prot_P49419 [extracellular] + pmet_HMR_4079 [cytosol] -> beta-alanine [cytosol] + 2 H+ [cytosol] + NADPH [cytosol] | several | - | ALDH7A1 | -
(arm) | 3-amino-propanal + H2O + NAD+ -> pmet_HMR_7993 | cytosol | - | ALDH3A2 or ALDH2 or ALDH1B1 or ALDH9A1 or ALDH7A1 | -
(No1) | 7.9365e-05 prot_P51648 [extracellular] + pmet_HMR_7993 [cytosol] -> beta-alanine [cytosol] + 2 H+ [cytosol] + NADH [cytosol] | several | - | ALDH3A2 | -
(No2) | 7.9365e-05 prot_P05091 [extracellular] + pmet_HMR_7993 [cytosol] -> beta-alanine [cytosol] + 2 H+ [cytosol] + NADH [cytosol] | several | - | ALDH2 | -
(No3) | 7.9365e-05 prot_P30837 [extracellular] + pmet_HMR_7993 [cytosol] -> beta-alanine [cytosol] + 2 H+ [cytosol] + NADH [cytosol] | several | - | ALDH1B1 | -
(No4) | 7.9365e-05 prot_P49189 [extracellular] + pmet_HMR_7993 [cytosol] -> beta-alanine [cytosol] + 2 H+ [cytosol] + NADH [cytosol] | several | - | ALDH9A1 | -
(No5) | 7.9365e-05 prot_P49419 [extracellular] + pmet_HMR_7993 [cytosol] -> beta-alanine [cytosol] + 2 H+ [cytosol] + NADH [cytosol] | several | - | ALDH7A1 | -
(No1) | aspartate [cytosol] + H+ [cytosol] + 3.6075e-05 prot_Q99259 [extracellular] -> beta-alanine [cytosol] + CO2 [cytosol] | several | - | GAD1 | -
(No1) | carnosine [cytosol] + H2O [cytosol] + 4.4803e-06 prot_Q96KP4 [extracellular] -> beta-alanine [cytosol] + histidine [cytosol] | several | - | CNDP2 | -
(No1) | 4-aminobutanal [cytosol] + H2O [cytosol] + NAD+ [cytosol] + 7.9365e-05 prot_P49189 [extracellular] -> 4-aminobutyrate [cytosol] + 2 H+ [cytosol] + NADH [cytosol] | several | - | ALDH9A1 | -
(No1) | 1,3-diaminopropane [cytosol] + H2O [cytosol] + O2 [cytosol] + 2.5253e-06 prot_O75106 [extracellular] -> 3-amino-propanal [cytosol] + H+ [cytosol] + H2O2 [cytosol] + NH3 [cytosol] | several | - | AOC2 | -
1, 3-Diaminopropane:Oxygen Oxidoreductase (Deaminating) (No1) | 1,3-diaminopropane [cytosol] + H2O [cytosol] + O2 [cytosol] + 2.5253e-06 prot_O75106 [extracellular] -> 3-amino-propanal [cytosol] + H2O2 [cytosol] + NH4+ [cytosol] | several | - | AOC2 | -
(No1) | acrylyl-CoA [mitochondria] + H2O [mitochondria] + 4.9017e-08 prot_P30084 [extracellular] + 4.9017e-08 prot_P40939 [extracellular] + 4.9017e-08 prot_Q08426 [extracellular] -> 3-hydroxypropionyl-CoA [mitochondria] | several | - | HADHA and EHHADH and ECHS1 | -
(reversible) (No1) | 3-hydroxypropionyl-CoA [mitochondria] + 4.9017e-08 prot_P30084 [extracellular] + 4.9017e-08 prot_P40939 [extracellular] + 4.9017e-08 prot_Q08426 [extracellular] -> acrylyl-CoA [mitochondria] + H2O [mitochondria] | several | - | HADHA and EHHADH and ECHS1 | -

Subsystem: Beta-alanine metabolism